One subsystem of ecoli (jotech/gapseq), a genome-scale metabolic model of an organism or community that the file does not name: 7 reactions and 3 genes.

1. acetyl-CoA:glyoxylate C-acetyltransferase (thioester-hydrolysing, carboxymethyl-forming), EC 2.3.3.9
   H2O + Glyoxalate + Acetyl-CoA → H+ + CoA + L-Malate  (cytosol)
   Genes: NP_417450.1 or NP_418438.1
   KEGG R00472; MetaNetX MNXR101347

2. (R)-Methylmalonyl-CoA CoA-carbonylmutase, EC 5.4.99.2
   L-methylmalonyl-CoA ⇌ Succinyl-CoA  (cytosol)
   Genes: NP_417392.1
   KEGG R00833; MetaNetX MNXR101661

3. acyl-CoA oxidase (octadecanoyl-CoA), peroxisomal, EC 1.3.3.6
   H+ + O2 + strcoa → H2O2 + (2E)-Octadecenoyl-CoA  (cytosol)

4. acyl-CoA oxidase (hexadecanoyl-CoA), peroxisomal, EC 1.3.3.6
   O2 + Palmitoyl-CoA → H2O2 + (2E)-Hexadecenoyl-CoA  (cytosol)

5. acyl-CoA oxidase, EC 1.3.3.6
   O2 + Myristoyl-CoA → H2O2 + (2E)-Tetradecenoyl-CoA  (cytosol)

6. acyl-CoA oxidase (dodecanoyl-CoA), peroxisomal, EC 1.3.3.6
   O2 + Lauroyl-CoA → H2O2 + (2E)-Dodecenoyl-CoA  (cytosol)

7. acyl-CoA oxidase (decanoyl-CoA), peroxisomal, EC 1.3.3.6
   O2 + Decanoyl-CoA → H2O2 + (2E)-Decenoyl-CoA  (cytosol)

Genes: NP_417450.1, NP_418438.1, NP_417392.1

Subsystem: crotonyl-CoA/ethylmalonyl-CoA/hydroxybutyryl-CoA cycle (engineered)